(5Z)-dodecenoate biosynthesis II in Phytophthora infestans
Subsystem of phaeogem Phytophthora infestans, a genome-scale metabolic model of Phytophthora infestans. It holds 4 reactions and 9 genes.

reaction | equation | compartment | EC | gene rule | PMID
RXN-18461 | a decanoyl-[acp] + dioxygen => a (2E)-dec-2-enoyl-[acp] + hydrogen peroxide | cytosol | - | (PITG_06755T0) or (PITG_07953T0) | -
RXN0-2141 | a (3Z)-dec-3-enoyl-[acp] + a malonyl-[acp] + H+ => a (5Z)-3-oxododec-5-enoyl-[acp] + a soluble [acyl-carrier protein] + CO2 | cytosol | - | PITG_00300T0 | -
RXN0-2142 | a (5Z)-3-oxododec-5-enoyl-[acp] + NADPH + H+ => NADP+ + a (3R,5Z)-3-hydroxydodec-5-enoyl-[acp] | cytosol | - | (PITG_02428T0) or (PITG_12153T0) or (PITG_05939T0) | -
RXN0-2145 | a (2E,5Z)-dodeca-3,5-dienoyl-[acp] + NADH + H+ => NAD+ + a (5Z)-dodec-5-enoyl-[acp] | cytosol | - | (PITG_01970T0) or (PITG_04333T0) or (PITG_15045T0) | -

Genes: PITG_06755T0, PITG_07953T0, PITG_00300T0, PITG_02428T0, PITG_12153T0, PITG_05939T0, PITG_01970T0, PITG_04333T0, PITG_15045T0